One subsystem of Model Exported from COBRA Toolbox (hongzhonglu/yeast_GEM_multi_omics_analysis), a genome-scale metabolic model of Saccharomyces cerevisiae S288C: 30 reactions and 42 genes.

- acetaldehyde + H+ + NADH => ethanol + NAD in the cytoplasm. mitochondrial alcohol dehydrogenase, encoded by ADH4 or ADH3.
- D-fructose 1-phosphate <=> D-glyceraldehyde + dihydroxyacetone phosphate in the cytoplasm. D-fructose 1-phosphate D-glyceraldehyde-3-phosphate-lyase, encoded by FBA1.
- D-fructose 1,6-bisphosphate <=> dihydroxyacetone phosphate + glyceraldehyde 3-phosphate in the cytoplasm. fructose-bisphosphate aldolase, encoded by FBA1.
- sedoheptulose 1,7-bisphosphate <=> D-erythrose 4-phosphate + dihydroxyacetone phosphate in the cytoplasm. sedoheptulose 1,7-bisphosphate D-glyceraldehyde-3-phosphate-lyase, encoded by FBA1.
- dihydroxyacetone phosphate <=> glyceraldehyde 3-phosphate in the cytoplasm. triose-phosphate isomerase, encoded by TPI1.
- glyceraldehyde 3-phosphate + NAD + phosphate <=> 1,3-bisphospho-D-glycerate + H+ + NADH in the cytoplasm. glyceraldehyde-3-phosphate dehydrogenase, encoded by TDH3 or TDH1 or TDH2.
- 1,3-bisphospho-D-glycerate <=> 2,3-bisphospho-D-glyceric acid + H+ in the cytoplasm. diphosphoglyceromutase, encoded by GPM1.
- 1,3-bisphospho-D-glycerate + ADP <=> 3-phosphonato-D-glycerate(3-) + ATP in the cytoplasm. phosphoglycerate kinase, encoded by PGK1.
- 3-phosphonato-D-glycerate(3-) <=> 2-phospho-D-glyceric acid in the cytoplasm. phosphoglycerate mutase, encoded by YOR283W or GPM1.
- 2-phospho-D-glyceric acid <=> H2O + phosphoenolpyruvate in the cytoplasm. enolase, encoded by ERR2 or ENO1 or ENO2 or ERR3 or ERR1.
- ADP + H+ + phosphoenolpyruvate => ATP + pyruvate in the cytoplasm. pyruvate kinase, encoded by CDC19 or PYK2.
- H+ + pyruvate => acetaldehyde + carbon dioxide in the cytoplasm. pyruvate decarboxylase, encoded by PDC6 or PDC1 or PDC5.
- acetaldehyde + H2O + NADP(+) => acetate + 2 H+ + NADPH in the cytoplasm. aldehyde dehydrogenase (acetaldehyde, NADP), encoded by ALD6.
- acetaldehyde + H+ + pyruvate => (R)-acetoin + carbon dioxide in the cytoplasm. pyruvate decarboxylase (acetoin-forming), encoded by PDC6 or PDC1 or PDC5.
- acetaldehyde + H+ + NADH => ethanol + NAD in the cytoplasm. alcohol dehydrogenase, (acetaldehyde to ethanol), encoded by ADH5 or ADH1.
- acetaldehyde + H2O + NAD => acetate + 2 H+ + NADH in the cytoplasm. acetaldehyde dehydrogenase, encoded by HFD1 or ALD2 or ALD5 or ALD4. MetaNetX ID curated (PR #220) | KEGG ID curated (PR #220) | model.S(601,851) curated (PR #222)
- ATP + D-fructose => ADP + D-fructose 6-phosphate + H+ in the cytoplasm. hexokinase (D-fructose:ATP), encoded by NGK1 or HXK1 or HXK2.
- D-glucose 6-phosphate <=> D-fructose 6-phosphate in the cytoplasm. glucose-6-phosphate isomerase, encoded by PGI1. alternative MetaNetX ID MNXR130328 (PR #220)
- ATP + D-fructose 6-phosphate => ADP + D-fructose 1,6-bisphosphate + H+ in the cytoplasm. phosphofructokinase, encoded by PFK1 and PFK2.
- ATP + D-glucose => ADP + D-glucose 6-phosphate + H+ in the cytoplasm. hexokinase (D-glucose:ATP), encoded by NGK1 or GLK1 or HXK1 or HXK2 or EMI2.
- ATP + D-mannose => ADP + D-mannose 6-phosphate + H+ in the cytoplasm. hexokinase (D-mannose:ATP), encoded by NGK1 or HXK1 or HXK2.
- coenzyme A + NAD + pyruvate => acetyl-CoA + carbon dioxide + NADH in the cytoplasm. pyruvate dehydrogenase, encoded by PDB1 and PDA1 and LPD1 and PDX1 and LAT1.
- ATP + D-fructose => ADP + H+ + beta-D-Fructose 6-phosphate in the cytoplasm. ATP:D-fructose 6-phosphotransferase, encoded by NGK1. added after new annotation (PR #142)
- ATP + beta-D-Glucose => ADP + H+ + beta-D-Glucose 6-phosphate in the cytoplasm. ATP:beta-D-glucose 6-phosphotransferase, encoded by NGK1. added after new annotation (PR #142)
- alpha-D-Glucose 6-phosphate <=> beta-D-Glucose 6-phosphate in the cytoplasm. alpha-D-Glucose 6-phosphate ketol-isomerase, encoded by YMR099C. added after new annotation (PR #142)
- ATP + alpha-D-Glucose => ADP + H+ + alpha-D-Glucose 6-phosphate in the cytoplasm. ATP:alpha-D-glucose 6-phosphotransferase, encoded by NGK1. added after new annotation (PR #142)
- ATP + D-Glucosamine => ADP + alpha-D-glucosamine 6-phosphate + H+ in the cytoplasm. ATP:D-glucosamine 6-phosphotransferase, encoded by NGK1. added after new annotation (PR #142)
- ATP + beta-D-Fructose => ADP + H+ + beta-D-Fructose 6-phosphate in the cytoplasm. ATP:D-fructose 6-phosphotransferase, encoded by NGK1. added after new annotation (PR #142)
- ATP + sedoheptulose 7-phosphate => ADP + H+ + sedoheptulose 1,7-bisphosphate in the cytoplasm. phosphofructokinase (s7p), encoded by PFK1 and PFK2.
- H2O + sedoheptulose 1,7-bisphosphate => phosphate + sedoheptulose 7-phosphate in the cytoplasm. sedoheptulose bisphosphatase, encoded by SHB17. model.S(610,855) curated (PR #222)

Genes: ADH4, ADH3, ALD6, FBA1, GPM1, ERR2, ENO1, ENO2, ERR3, ERR1, PGI1, TDH3, TDH1, TDH2, NGK1, HXK1, HXK2, GLK1, EMI2, PFK1, PFK2, PGK1, YOR283W, PDC6, PDC1, PDC5, PDB1, PDA1, LPD1, PDX1, LAT1, CDC19, PYK2, TPI1, ADH5, ADH1, HFD1, ALD2, ALD5, ALD4, SHB17, YMR099C

Subsystem: Glycolysis / gluconeogenesis